Riboflavin metabolism in Candidatus Kinetoplastibacterium blastocrithidii TCC012E
Subsystem of Path2Models BMID000000142680, a genome-scale metabolic model of Candidatus Kinetoplastibacterium blastocrithidii TCC012E. It holds 9 reactions and 5 genes.
The model assigns no subsystems; reactions are grouped by the KEGG pathway of their KEGG reaction, so a group may be only a fragment of its pathway. Arrows are two-way because the pipeline did not curate directions.

1. ATP:FMN adenylyltransferase, EC 2.7.7.2
   H(+) + ATP + flavin mononucleotide <=> diphosphate(3-) + FAD  (intracellular)
   Genes: BCUE_0467

2. GTP 7,8-8,9-dihydrolase (diphosphate-forming), EC 3.5.4.25
   3 H2O + GTP <=> 2 H(+) + diphosphate(3-) + formate + 2,5-diamino-4-hydroxy-6-(5-phosphonatoribosylamino)pyrimidine(3-)  (intracellular)
   Genes: BCUE_0506

3. 2,5-Diamino-6-hydroxy-4-(5-phosphoribosylamino)-pyrimidine 2-aminohydrolase, EC 3.5.4.26
   H(+) + H2O + 2,5-diamino-4-hydroxy-6-(5-phosphonatoribosylamino)pyrimidine(3-) <=> NH4(+) + 5-amino-6-(5-phospho-D-ribosylamino)uracil  (intracellular)
   Genes: BCUE_0022

4. 5-amino-6-(5-phosphoribitylamino)uracil:NADP+ 1'-oxidoreductase, EC 1.1.1.193
   H(+) + 5-amino-6-(5-phospho-D-ribosylamino)uracil + NADPH <=> 5-amino-6-(5-phospho-D-ribitylamino)uracil + NADP(+)  (intracellular)
   Genes: BCUE_0022

5. D-ribulose 5-phosphate formate-lyase (L-3,4-dihydroxybutan-2-one 4-phosphate-forming), EC 4.1.99.12
   H(+) + 1-deoxy-L-glycero-tetrulose 4-phosphate + formate <=> D-ribulose 5-phosphate(2-)  (intracellular)
   Genes: BCUE_0506

6. ATP:riboflavin 5'-phosphotransferase, EC 2.7.1.26
   H(+) + flavin mononucleotide + ADP <=> riboflavin + ATP  (intracellular)
   Genes: BCUE_0467

7. 6,7-Dimethyl-8-(1-D-ribityl)lumazine:6,7-dimethyl-8-(1-D-ribityl)lumazine 2,3-butanediyltransferase, EC 2.5.1.9
   H(+) + riboflavin + 5-amino-6-(D-ribitylamino)uracil <=> H(+) + 2 6,7-dimethyl-8-(1-D-ribityl)lumazine  (intracellular)
   Genes: BCUE_0021

8. 5-amino-6-(D-ribitylamino)uracil butanedionetransferase, EC 2.5.1.78, 2.5.1.9
   H(+) + 6,7-dimethyl-8-(1-D-ribityl)lumazine + 2 H2O + phosphate <=> H(+) + 1-deoxy-L-glycero-tetrulose 4-phosphate + 5-amino-6-(D-ribitylamino)uracil  (intracellular)
   Genes: BCUE_0507

9. CTP:riboflavin 5'-phosphotransferase, EC 2.7.1.161
   H(+) + CDP + flavin mononucleotide <=> riboflavin + CTP(3-)  (intracellular)
   Genes: BCUE_0467